GCA_023347275.1 (dienerlab/2026_strain_course): L-glutamate biosynthesis I
Organism: an organism or community that the file does not name
5 reactions and 7 genes.

reaction | equation | compartment | EC | gene rule | PMID
L-Glutamine amidohydrolase | H2O + L-Glutamine => L-Glutamate + NH3 | cytosol | 3.5.1.38, 3.5.1.1 | CP094468_1_191 or CP094468_1_704 | -
L-Glutamate:NADP+ oxidoreductase (deaminating) | H2O + NADP + L-Glutamate <=> H+ + NADPH + 2-Oxoglutarate + NH3 | cytosol | 1.4.1.3, 1.4.1.4 | ((CP094468_1_1081 or CP094468_1_1855 or CP094468_1_2256) and CP094468_1_1082) or CP094468_1_1084 | -
L-Asparagine amidohydrolase | H2O + L-Asparagine => NH3 + L-Aspartate | cytosol | 3.5.1.38, 3.5.1.1 | CP094468_1_191 or CP094468_1_704 | -
L-Aspartate ammonia-lyase | L-Aspartate => NH3 + Fumarate | cytosol | 3.5.1.38, 3.5.1.1 | CP094468_1_191 or CP094468_1_704 | -
D-Glutamine amidohydrolase | H2O + D-Glutamine => NH3 + D-Glutamate | cytosol | 3.5.1.38, 3.5.1.1 | CP094468_1_191 or CP094468_1_704 | -

Genes: CP094468_1_1081, CP094468_1_1855, CP094468_1_2256, CP094468_1_1082, CP094468_1_1084, CP094468_1_191, CP094468_1_704